A_putredinis (behzadk/ParaGEM): NAD Metabolism
Organism: an organism or community that the file does not name
7 reactions and 5 genes.
The model file names no subsystems; reactions are grouped by the subsystem or pathway that their identifiers have in BiGG, VMH, KEGG or MetaCyc, so a group may be only a fragment of its pathway.

1. Nicotinate-mononucleotide adenylyltransferase, EC 6.3.5.1
   ATP + Deamino-NAD+ + L-Glutamine + H2O => AMP + L-Glutamate + H+ + NAD+ + Diphosphate  (cytosol)
   Genes: EDS03625_1 or EDS04225_1

2. Nicotinate D-ribonucleotide synthase (ATP), EC 2.7.1.173
   ATP + Nicotinate D-ribonucleoside => ADP + H+ + Nicotinate D-ribonucleotide  (cytosol)

3. 5'-nucleotidase, EC 3.1.3.5
   H2O + Nicotinate D-ribonucleotide => Phosphate + Nicotinate D-ribonucleoside  (cytosol)
   Genes: EDS03479_1 or EDS04734_1

4. Nicotinamide ribonucleotide phosphohydrolase, EC 3.1.3.5
   H2O + NMN => Phosphate + N Ribosylnicotinamide C11H15N2O5  (cytosol)
   Genes: EDS03479_1 or EDS04734_1

5. Purine nucleoside phosphorylase, EC 2.4.2.1
   Phosphate + N Ribosylnicotinamide C11H15N2O5 <=> H+ + Nicotinamide + Alpha-D-Ribose 1-phosphate  (cytosol)
   Genes: EDS03268_1

6. NMN synthetase, EC 2.4.2.12
   H+ + Nicotinamide + 5-Phospho-alpha-D-ribose 1-diphosphate => NMN + Diphosphate  (cytosol)

7. Nucleotide phosphatase, EC 2.4.2.1
   H+ + Nicotinate + Alpha-D-Ribose 1-phosphate => Phosphate + Nicotinate D-ribonucleoside  (cytosol)
   Genes: EDS03268_1

Genes: EDS03625_1, EDS04225_1, EDS03479_1, EDS04734_1, EDS03268_1